Lactobacillus_reuteri_CF48_3A_ (opencobra/cobratoolbox): Pyruvate metabolism
Organism: Limosilactobacillus reuteri CF48-3A
11 reactions and 19 genes.

- Nicotinamide adenine dinucleotide + Coenzyme A + acetaldehyde <=> proton + Nicotinamide adenine dinucleotide - reduced + Acetyl-CoA in the cytosol. acetaldehyde dehydrogenase (acetylating) (EC 1.2.1.10), encoded by 525341.3.peg.575.
- Acetyl-CoA + Carboxybiotin-carboxyl-carrier protein => Holocarboxylase (biotin covalent bound to Lys residue of apoC) + Malonyl-CoA in the cytosol. Acetyl-CoA:carbon-dioxide ligase (ADP-forming), encoded by 525341.3.peg.1438 and 525341.3.peg.1439.
- hydrogenphosphate + Acetyl-CoA <=> Coenzyme A + Acetyl phosphate in the cytosol. phosphotransacetylase (EC 2.3.1.8), encoded by 525341.3.peg.493.
- ATP + acetate <=> Acetyl phosphate + ADP in the cytosol. acetate kinase (EC 2.7.2.1, 2.7.2.15), encoded by 525341.3.peg.1472 or 525341.3.peg.48.
- proton + Nicotinamide adenine dinucleotide - reduced + D-Glyceraldehyde <=> Nicotinamide adenine dinucleotide + Glycerol in the cytosol. alcohol dehydrogenase (glycerol) (EC 1.1.1.21, 1.1.1.72), encoded by 525341.3.peg.1712 or 525341.3.peg.575 or 525341.3.peg.689.
- 2 Ferricytochrome c + (R)-lactate => 2 proton + pyruvate + 2 Ferrocytochrome C in the cytosol. D-Lactate dehydrogenase irreversible, encoded by 525341.3.peg.1798 or 525341.3.peg.250 or 525341.3.peg.90 or 525341.3.peg.976.
- 2 Ferricytochrome c + (S)-lactate <=> 2 proton + pyruvate + 2 Ferrocytochrome C in the cytosol. L-Lactate dehydrogenase, reversible, encoded by 525341.3.peg.1102 or 525341.3.peg.1617 or (525341.3.peg.387 and 525341.3.peg.652) or 525341.3.peg.683 or 525341.3.peg.783 or 525341.3.peg.948.
- Nicotinamide adenine dinucleotide + (R)-lactate <=> proton + Nicotinamide adenine dinucleotide - reduced + pyruvate in the cytosol. D-lactate dehydrogenase (EC 1.1.1.28), encoded by 525341.3.peg.1798 or 525341.3.peg.250 or 525341.3.peg.90 or 525341.3.peg.976.
- Ubiquinone-8 + (R)-lactate => pyruvate + Ubiquinol-8 in the cytosol. D-lactate dehydrogenase, encoded by 525341.3.peg.1798 or 525341.3.peg.250 or 525341.3.peg.90 or 525341.3.peg.976.
- Ubiquinone-8 + (S)-lactate => pyruvate + Ubiquinol-8 in the cytosol. L-Lactate dehydrogenase (ubiquinone) (EC 1.1.2.3), encoded by 525341.3.peg.1102 or 525341.3.peg.1617 or (525341.3.peg.387 and 525341.3.peg.652) or 525341.3.peg.683 or 525341.3.peg.783 or 525341.3.peg.948.
- Menaquinone 8 + (S)-lactate => pyruvate + Menaquinol 8 in the cytosol. L-Lactate dehydrogenase (menaquinone) (EC 1.1.2.3), encoded by 525341.3.peg.1102 or 525341.3.peg.1617 or (525341.3.peg.387 and 525341.3.peg.652) or 525341.3.peg.683 or 525341.3.peg.783 or 525341.3.peg.948.